A KEGG organism pathway
Organism: Listeria monocytogenes NE dc2014 (Prokaryotes > Bacteria > Bacilli > Listeria)
Genes are placed on KEGG's reference pathway by orthology. The organism may not use every step.

## Reaction sequence 1
1) Chorismate <=> Isochorismate (R01717, EC 5.4.4.2). Catalysed by menaquinone-specific isochorismate synthase: CQ02_08595.
2) Isochorismate => 2-Succinyl-5-enolpyruvyl-6-hydroxy-3-cyclohexene-1-carboxylate. Isochorismate + 2-Oxoglutarate <=> 2-Succinyl-5-enolpyruvyl-6-hydroxy-3-cyclohexene-1-carboxylate + CO2 (R08165, EC 2.2.1.9). Catalysed by 2-succinyl-5-enolpyruvyl-6-hydroxy-3-cyclohexene-1-carboxylate synthase: CQ02_08590.
3) 2-Succinyl-5-enolpyruvyl-6-hydroxy-3-cyclohexene-1-carboxylate => (1R,6R)-6-Hydroxy-2-succinylcyclohexa-2,4-diene-1-carboxylate. 2-Succinyl-5-enolpyruvyl-6-hydroxy-3-cyclohexene-1-carboxylate <=> (1R,6R)-6-Hydroxy-2-succinylcyclohexa-2,4-diene-1-carboxylate + Pyruvate (R08166, EC 4.2.99.20). Catalysed by 2-succinyl-6-hydroxy-2,4-cyclohexadiene-1-carboxylate synthase: CQ02_08585.
4) (1R,6R)-6-Hydroxy-2-succinylcyclohexa-2,4-diene-1-carboxylate => 2-Succinylbenzoate. 2-Succinylbenzoate + H2O <=> (1R,6R)-6-Hydroxy-2-succinylcyclohexa-2,4-diene-1-carboxylate (R04031, EC 4.2.1.113). Catalysed by o-succinylbenzoate synthase: CQ02_12790.
5) 2-Succinylbenzoate => 2-Succinylbenzoyl-CoA. ATP + 2-Succinylbenzoate + CoA <=> AMP + Diphosphate + 2-Succinylbenzoyl-CoA (R04030, EC 6.2.1.26). Catalysed by o-succinylbenzoate---CoA ligase: CQ02_08575.
6) 2-Succinylbenzoyl-CoA <=> 1,4-Dihydroxy-2-naphthoyl-CoA. 2-Succinylbenzoyl-CoA <=> 1,4-Dihydroxy-2-naphthoyl-CoA + H2O (R07263, EC 4.1.3.36). Catalysed by naphthoate synthase: CQ02_08580.
7) 1,4-Dihydroxy-2-naphthoyl-CoA => 1,4-Dihydroxy-2-naphthoate. 1,4-Dihydroxy-2-naphthoyl-CoA + H2O <=> 1,4-Dihydroxy-2-naphthoate + CoA (R07262, EC 3.1.2.28). Catalysed by 1,4-dihydroxy-2-naphthoyl-CoA hydrolase: CQ02_12125.
8) 1,4-Dihydroxy-2-naphthoate + all-trans-Polyprenyl diphosphate => Demethylmenaquinol. all-trans-Polyprenyl diphosphate + 1,4-Dihydroxy-2-naphthoate <=> Demethylmenaquinol + Diphosphate + CO2 (R10757, EC 2.5.1.74). Catalysed by 1,4-dihydroxy-2-naphthoate polyprenyltransferase: CQ02_08600.
9) Demethylmenaquinol => Menaquinol. Demethylmenaquinol + S-Adenosyl-L-methionine <=> Menaquinol + S-Adenosyl-L-homocysteine (R09736, EC 2.1.1.163). Catalysed by demethylmenaquinone methyltransferase / 2-methoxy-6-polyprenyl-1,4-benzoquinol methylase: CQ02_10010.

## Further reactions
2-Methoxy-6-all-trans-polyprenyl-1,4-benzoquinol => 5-Methoxy-2-methyl-3-(all-trans-polyprenyl)benzene-1,4-diol. S-Adenosyl-L-methionine + 2-Methoxy-6-all-trans-polyprenyl-1,4-benzoquinol <=> S-Adenosyl-L-homocysteine + 5-Methoxy-2-methyl-3-(all-trans-polyprenyl)benzene-1,4-diol (R09737, EC 2.1.1.201). Catalysed by demethylmenaquinone methyltransferase / 2-methoxy-6-polyprenyl-1,4-benzoquinol methylase: CQ02_10010.
Phylloquinone => Phylloquinol. Phylloquinone + NADH + H+ <=> Phylloquinol + NAD+ (R03816, EC 1.6.5.2). Catalysed by NAD(P)H dehydrogenase (quinone): CQ02_09295; NAD(P)H dehydrogenase (quinone): CQ02_02460.
Menaquinone => Menaquinol. Menaquinone + H+ + NADH <=> Menaquinol + NAD+ (R02964, EC 1.6.5.2). Catalysed by NAD(P)H dehydrogenase (quinone): CQ02_09295; NAD(P)H dehydrogenase (quinone): CQ02_02460.
2-Polyprenyl-6-methoxy-1,4-benzoquinone + S-Adenosyl-L-methionine <=> 2-Polyprenyl-3-methyl-6-methoxy-1,4-benzoquinone + S-Adenosyl-L-homocysteine (R08774). Catalysed by demethylmenaquinone methyltransferase / 2-methoxy-6-polyprenyl-1,4-benzoquinol methylase: CQ02_10010.

## Compounds on the reference map, across all species
L-Tyrosine; 4-Hydroxybenzoate; p-Coumaroyl-CoA; Chorismate; Geranyl diphosphate; Geranylgeranyl diphosphate; Ubiquinol; trans-Cinnamate; Homogentisate; 4-Coumarate; Menaquinone; Isochorismate; 3-(4-Hydroxyphenyl)pyruvate; Phylloquinone; alpha-Tocopherol; gamma-Tocopherol; 2-Succinylbenzoate; 4-Hydroxybenzoyl-CoA; 2-Succinylbenzoyl-CoA; Phylloquinol; 1,4-Dihydroxy-2-naphthoate; (R)-3-(4-Hydroxyphenyl)lactate; 4-(beta-D-Glucosyloxy)benzoate; all-trans-Nonaprenyl diphosphate; Phytyl diphosphate; 2-Polyprenylphenol; (1R,6R)-6-Hydroxy-2-succinylcyclohexa-2,4-diene-1-carboxylate; Menaquinol; all-trans-Polyprenyl diphosphate; 4-Hydroxy-3-polyprenylbenzoate; Vitamin K1 epoxide; Spirodilactone; Geranylhydroquinone; 2-Phytyl-1,4-naphthoquinone; delta-Tocopherol; beta-Tocopherol; alpha-Tocotrienol; beta-Tocotrienol; gamma-Tocotrienol; delta-Tocotrienol; 1,4-Dihydroxy-2-naphthoyl-CoA; 2-Methyl-6-phytylquinol; 2,3-Dimethyl-5-phytylquinol; 2-Succinyl-5-enolpyruvyl-6-hydroxy-3-cyclohexene-1-carboxylate; Plastoquinol-9; Futalosine; Dehypoxanthine futalosine; Cyclic dehypoxanthine futalosine; 1,4-Dihydroxy-6-naphthoate; Shikonin; 2-Polyprenyl-6-hydroxyphenol; 2-Polyprenyl-6-methoxyphenol; 3,4-Dihydroxy-5-polyprenylbenzoate; 3-Methoxy-4-hydroxy-5-polyprenylbenzoate; 2-Methyl-6-solanyl-1,4-benzoquinol; Geranyl-hydroxybenzoate; 3''-Hydroxy-geranylhydroquinone; Deoxyshikonin; Dihydroechinofuran; Dihydroshikonofuran; Demethylmenaquinol; 2-Methoxy-6-all-trans-polyprenyl-1,4-benzoquinol; 5-Methoxy-2-methyl-3-(all-trans-polyprenyl)benzene-1,4-diol; 2,3-Epoxymenaquinone; 6-Geranylgeranyl-2-methylbenzene-1,4-diol; 6-Geranylgeranyl-2,3-dimethylbenzene-1,4-diol; 3-[(1-Carboxyvinyl)oxy]benzoate; 6-Amino-6-deoxyfutalosine; Demethylphylloquinol; 3-Demethylubiquinol; 2-Carboxy-1,4-naphthoquinone

This pathway is Ubiquinone and other terpenoid-quinone biosynthesis - Listeria monocytogenes NE dc2014.
KEGG pathway lmok00130
Class: Metabolism > Metabolism of cofactors and vitamins

Ubiquinone (UQ), also called coenzyme Q, and plastoquinone (PQ) are electron carriers in oxidative phosphorylation and photosynthesis, respectively. The quinoid nucleus of ubiquinone is derived from the shikimate pathway; 4-hydroxybenzoate is directly formed from chorismate in bacteria, while it can be formed from either chorismate or tyrosine in yeast. The following biosynthesis of terpenoid moiety involves reactions of prenylation, decarboxylation, and three hydroxylations alternating with three methylations. The order of these reactions are somewhat different between bacteria and yeast. Phylloquinone (vitamin K1), menaquinone (vitamin K2), and tocopherol (vitamin E) are fat-soluble vitamins. Phylloquinone is a compound present in all photosynthetic plants serving as a cofactor for photosystem I-mediated electron transport. Menaquinone is an obligatory component of the electron-transfer pathway in bacteria.

## Modules complete in this genome
Menaquinone biosynthesis, chorismate (+ polyprenyl-PP) => menaquinol (M00116)

## Related pathways
Oxidative phosphorylation; Phenylalanine, tyrosine and tryptophan biosynthesis; Terpenoid backbone biosynthesis
